Lipids in Mycobacterium abscessus
Subsystem of EMBL GEMs Mycobacterium abscessus, a genome-scale metabolic model of Mycobacterium abscessus. It holds 5 reactions and 5 genes.
The model file names no subsystems; reactions are grouped by the subsystem or pathway that their identifiers have in BiGG, VMH, KEGG or MetaCyc, so a group may be only a fragment of its pathway.

1. Acetyl CoA C acyltransferase  decanoyl CoA (ACACT5r_1), EC 2.3.1.16
   Acetyl-CoA + Decanoyl CoA <-> 3-Oxododecanoyl-CoA + Coenzyme A  (cytosol)
   Genes: YP_001701934.1

2. Acetyl CoA C acyltransferase  dodecanoyl CoA (ACACT6r_1)
   Acetyl-CoA + Dodecanoyl CoA n C120CoA <-> 3-Oxotetradecanoyl-CoA + Coenzyme A  (cytosol)
   Genes: YP_001701934.1

3. Acyl CoA dehydrogenase  2 methylbutnoyl CoA (ACOAD20), EC 1.3.99.2
   O2 + 2 2-Methylbutanoyl-CoA -> 2 H2O + 2 Trans-2-Methylbut-2-enoyl-CoA  (cytosol)
   Genes: YP_001702162.1 or YP_001705261.1

4. Acyl CoA dehydrogenase  decanoyl CoA (ACOAD4_1), EC 1.1.1, 1.3.99.3
   Nicotinamide adenine dinucleotide + Decanoyl CoA <-> Trans-Dec-2-enoyl-CoA + H+ + Nicotinamide adenine dinucleotide - reduced  (cytosol)
   Genes: YP_001701930.1 or YP_001704346.1

5. Acyl CoA dehydrogenase  dodecanoyl CoA (ACOAD5_1)
   Nicotinamide adenine dinucleotide + Dodecanoyl CoA n C120CoA <-> H+ + Nicotinamide adenine dinucleotide - reduced + Trans Dodec 2 enoyl CoA  (cytosol)
   Genes: YP_001701930.1 or YP_001704346.1